Biosynthesis of secondary metabolites - Marilutibacter alkalisoli (part 2 of 2)
KEGG pathway lyj01110
Organism: Marilutibacter alkalisoli (Prokaryotes > Bacteria > other Gammaproteobacteria > Marilutibacter)
Derived from the reference map by orthology, which does not show that the pathway is active here.

## Further reactions
Acetyl-CoA <=> Malonyl-CoA. ATP + Acetyl-CoA + HCO3- <=> ADP + Orthophosphate + Malonyl-CoA (R00742, EC 6.4.1.2). Catalysed by acetyl-CoA carboxylase, biotin carboxylase subunit: accC (FKV23_02325); acetyl-CoA carboxylase carboxyl transferase subunit alpha: FKV23_11565; acetyl-CoA carboxylase carboxyl transferase subunit beta: FKV23_06670; acetyl-CoA carboxylase biotin carboxyl carrier protein: FKV23_02330.
Acetate <=> Acetyl-CoA. ATP + Acetate + CoA <=> AMP + Diphosphate + Acetyl-CoA (R00235, EC 6.2.1.1). Catalysed by acetyl-CoA synthetase: acs (FKV23_16685).
Propanoyl-CoA + Acetyl-CoA <=> 2-Methylacetoacetyl-CoA. Propanoyl-CoA + Acetyl-CoA <=> CoA + 2-Methylacetoacetyl-CoA (R00927, EC 2.3.1.16). Catalysed by acetyl-CoA acyltransferase: FKV23_08245.
cis-beta-D-Glucosyl-2-hydroxycinnamate <=> cis-2-Hydroxycinnamate. cis-beta-D-Glucosyl-2-hydroxycinnamate + H2O <=> cis-2-Hydroxycinnamate + D-Glucose (R04998, EC 3.2.1.21). Catalysed by beta-glucosidase: FKV23_14905.
Malonyl-CoA <=> Dodecanoyl-[acyl-carrier protein]. Malonyl-CoA + Acetyl-CoA <=> Dodecanoyl-[acyl-carrier protein] (R11671). Catalysed by 3-oxoacyl-[acyl-carrier protein] reductase: FKV23_07550, fabG (FKV23_10800), fabG (FKV23_15840); enoyl-[acyl-carrier protein] reductase I: FKV23_10990; [acyl-carrier-protein] S-malonyltransferase: fabD.
L-Aspartate <=> Oxaloacetate. L-Aspartate + 2-Oxoglutarate <=> Oxaloacetate + L-Glutamate (R00355, EC 2.6.1.1). Catalysed by aspartate aminotransferase: FKV23_11670.
2,3-Bis-(O-geranylgeranyl)-sn-glycerol 1-phosphate <=> 2,3-Bis-(O-phytanyl)-sn-glycerol 1-phosphate. 2,3-Bis-(O-phytanyl)-sn-glycerol 1-phosphate + 8 NAD+ <=> 2,3-Bis-(O-geranylgeranyl)-sn-glycerol 1-phosphate + 8 NADH + 8 H+ (R10325, EC 1.3.1.101). Catalysed by digeranylgeranylglycerophospholipid reductase: FKV23_07190.
2,3-Bis-(O-geranylgeranyl)-sn-glycerol 1-phosphate <=> 2,3-Bis-(O-phytanyl)-sn-glycerol 1-phosphate. 2,3-Bis-(O-phytanyl)-sn-glycerol 1-phosphate + 8 NADP+ <=> 2,3-Bis-(O-geranylgeranyl)-sn-glycerol 1-phosphate + 8 NADPH + 8 H+ (R10326, EC 1.3.1.101). Catalysed by digeranylgeranylglycerophospholipid reductase: FKV23_07190.
2,3-Bis-(O-geranylgeranyl)-sn-glycerol 1-phosphate <=> 2,3-Bis-(O-phytanyl)-sn-glycerol 1-phosphate. 2,3-Bis-(O-phytanyl)-sn-glycerol 1-phosphate + Acceptor <=> 2,3-Bis-(O-geranylgeranyl)-sn-glycerol 1-phosphate + Reduced acceptor (R10331, EC 1.3.7.11). Catalysed by digeranylgeranylglycerophospholipid reductase: FKV23_07190.
Pyruvate <=> Phosphoenolpyruvate. ATP + Pyruvate + H2O <=> AMP + Phosphoenolpyruvate + Orthophosphate (R00199, EC 2.7.9.2). Catalysed by pyruvate, water dikinase: ppsA (FKV23_08115).
Pyruvate <=> Phosphoenolpyruvate. ATP + Pyruvate <=> ADP + Phosphoenolpyruvate (R00200, EC 2.7.1.40). Catalysed by pyruvate kinase: pyk (FKV23_03200).
Pyruvate <=> Acetyl-CoA. Pyruvate + CoA + NAD+ <=> Acetyl-CoA + CO2 + NADH + H+ (R00209, EC 1.2.1.104). Catalysed by pyruvate dehydrogenase E1 component: aceE (FKV23_01625); dihydrolipoyl dehydrogenase: lpdA; pyruvate dehydrogenase E2 component (dihydrolipoyllysine-residue acetyltransferase): aceF (FKV23_01970).
Oxaloacetate <=> Phosphoenolpyruvate. GTP + Oxaloacetate <=> GDP + Phosphoenolpyruvate + CO2 (R00431, EC 4.1.1.32). Catalysed by phosphoenolpyruvate carboxykinase (GTP): FKV23_03625.
Oxaloacetate <=> Phosphoenolpyruvate. ITP + Oxaloacetate <=> IDP + Phosphoenolpyruvate + CO2 (R00726, EC 4.1.1.32). Catalysed by phosphoenolpyruvate carboxykinase (GTP): FKV23_03625.
Sinapyl alcohol <=> Syringyl lignin (R03919, EC 1.11.1.21). Catalysed by catalase-peroxidase: katG (FKV23_06145).
L-Tyrosine <=> 3-(4-Hydroxyphenyl)pyruvate. L-Tyrosine + 2-Oxoglutarate <=> 3-(4-Hydroxyphenyl)pyruvate + L-Glutamate (R00734, EC 2.6.1.1, 2.6.1.9). Catalysed by aspartate aminotransferase: FKV23_11670; histidinol-phosphate aminotransferase: FKV23_08475, FKV23_10085.
Coniferyl alcohol <=> Guaiacyl lignin (R02596, EC 1.11.1.21). Catalysed by catalase-peroxidase: katG.
4-Coumaryl alcohol <=> p-Hydroxyphenyl lignin (R04007, EC 1.11.1.21). Catalysed by catalase-peroxidase: katG.
Dimethylallyl diphosphate <=> tRNA containing 6-isopentenyladenosine. Dimethylallyl diphosphate + tRNA adenine <=> Diphosphate + tRNA containing 6-isopentenyladenosine (R01122, EC 2.5.1.75). Catalysed by tRNA dimethylallyltransferase: miaA (FKV23_05555).
Dimethylallyl diphosphate <=> 1-Hydroxy-2-methyl-2-butenyl 4-diphosphate. Dimethylallyl diphosphate + 2 Oxidized ferredoxin + H2O <=> 1-Hydroxy-2-methyl-2-butenyl 4-diphosphate + 2 Reduced ferredoxin + 2 H+ (R08210, EC 1.17.7.4). Catalysed by 4-hydroxy-3-methylbut-2-en-1-yl diphosphate reductase: ispH.
Menaquinone <=> Menaquinol. Menaquinone + H+ + NADH <=> Menaquinol + NAD+ (R02964, EC 1.6.5.2). Catalysed by NAD(P)H dehydrogenase (quinone): FKV23_04030; NAD(P)H dehydrogenase (quinone): FKV23_01475, wrbA (FKV23_12030).
Phylloquinol <=> Phylloquinone. Phylloquinone + NADH + H+ <=> Phylloquinol + NAD+ (R03816, EC 1.6.5.2). Catalysed by NAD(P)H dehydrogenase (quinone): FKV23_04030; NAD(P)H dehydrogenase (quinone): FKV23_01475, wrbA.
L-Valine <=> 3-Methyl-2-oxobutanoic acid. L-Valine + Pyruvate <=> 3-Methyl-2-oxobutanoic acid + L-Alanine (R01215, EC 2.6.1.66). Catalysed by alanine-synthesizing transaminase: FKV23_01595.
L-Valine <=> 3-Methyl-2-oxobutanoic acid. L-Valine + H2O + NAD+ <=> 3-Methyl-2-oxobutanoic acid + Ammonia + NADH + H+ (R01434, EC 1.4.1.9). Catalysed by leucine dehydrogenase: FKV23_09945.
L-Isoleucine <=> (S)-3-Methyl-2-oxopentanoic acid. L-Isoleucine + NAD+ + H2O <=> (S)-3-Methyl-2-oxopentanoic acid + Ammonia + NADH + H+ (R02196, EC 1.4.1.9). Catalysed by leucine dehydrogenase: FKV23_09945.
2-Oxoglutarate <=> Succinyl-CoA. 2-Oxoglutarate + CoA + NAD+ <=> Succinyl-CoA + CO2 + NADH + H+ (R08549, EC 1.2.1.105). Catalysed by 2-oxoglutarate dehydrogenase E1 component: FKV23_07375; dihydrolipoyl dehydrogenase: lpdA; 2-oxoglutarate dehydrogenase E2 component (dihydrolipoamide succinyltransferase): sucB (FKV23_07370).
L-Glutamate <=> 2-Oxoglutarate. 2 L-Glutamate + NADP+ <=> L-Glutamine + 2-Oxoglutarate + NADPH + H+ (R00114, EC 1.4.1.13). Catalysed by glutamate synthase (NADPH) large chain: gltB (FKV23_00605); glutamate synthase (NADPH) small chain: FKV23_00600.
L-Glutamate <=> L-Glutamyl 5-phosphate. ATP + L-Glutamate <=> ADP + L-Glutamyl 5-phosphate (R00239, EC 2.7.2.11). Catalysed by glutamate 5-kinase: proB (FKV23_10155).
L-Glutamate <=> N-Acetyl-L-glutamate. Acetyl-CoA + L-Glutamate <=> CoA + N-Acetyl-L-glutamate (R00259, EC 2.3.1.1). Catalysed by bifunctional N-acetylglutamate synthase/kinase: FKV23_10170.
N-Acetyl-L-glutamate <=> N-Acetyl-L-glutamate 5-phosphate. ATP + N-Acetyl-L-glutamate <=> ADP + N-Acetyl-L-glutamate 5-phosphate (R02649, EC 2.7.2.8). Catalysed by bifunctional N-acetylglutamate synthase/kinase: FKV23_10170.
Uroporphyrinogen I <=> Coproporphyrinogen I. Uroporphyrinogen I <=> Coproporphyrinogen I + 4 CO2 (R04972, EC 4.1.1.37). Catalysed by uroporphyrinogen decarboxylase: FKV23_03770.
Heme <=> Heme O. Heme + H2O + trans,trans-Farnesyl diphosphate <=> Heme O + Diphosphate (R07411, EC 2.5.1.141). Catalysed by heme o synthase: FKV23_01145.
3-Phospho-D-glycerate <=> 3-Phospho-D-glyceroyl phosphate. ATP + 3-Phospho-D-glycerate <=> ADP + 3-Phospho-D-glyceroyl phosphate (R01512, EC 2.7.2.3). Catalysed by phosphoglycerate kinase: FKV23_03175.
3-Phospho-D-glycerate <=> 3-Phosphonooxypyruvate. 3-Phospho-D-glycerate + NAD+ <=> 3-Phosphonooxypyruvate + NADH + H+ (R01513, EC 1.1.1.95). Catalysed by D-3-phosphoglycerate dehydrogenase / 2-oxoglutarate reductase: FKV23_05030.
L-Serine <=> Pyruvate. L-Serine <=> Pyruvate + Ammonia (R00220, EC 4.3.1.17, 4.3.1.19). Catalysed by L-serine dehydratase: FKV23_03730; threonine dehydratase: FKV23_02560.
O-Phospho-L-serine <=> 3-Phosphonooxypyruvate. O-Phospho-L-serine + 2-Oxoglutarate <=> 3-Phosphonooxypyruvate + L-Glutamate (R04173, EC 2.6.1.52). Catalysed by phosphoserine aminotransferase: serC (FKV23_08485).
L-Serine <=> L-Cysteine. L-Serine + Hydrogen sulfide <=> L-Cysteine + H2O (R00891, EC 4.2.1.22). Catalysed by cystathionine beta-synthase: FKV23_13845.
L-Serine <=> L-Cystathionine. L-Serine + L-Homocysteine <=> L-Cystathionine + H2O (R01290, EC 4.2.1.22). Catalysed by cystathionine beta-synthase: FKV23_13845.
L-Cystathionine <=> L-Cysteine. L-Cystathionine + H2O <=> L-Cysteine + Ammonia + 2-Oxobutanoate (R01001, EC 4.4.1.1). Catalysed by cystathionine gamma-lyase: FKV23_13840.
L-Homocysteine <=> L-Methionine. 5-Methyltetrahydrofolate + L-Homocysteine <=> Tetrahydrofolate + L-Methionine (R00946, EC 2.1.1.13). Catalysed by 5-methyltetrahydrofolate--homocysteine methyltransferase: metH (FKV23_07465), FKV23_07470.
2-(2'-Methylthio)ethylmalic acid <=> 3-(2'-Methylthio)ethylmalic acid (R08620, EC 4.2.1.170). Catalysed by 3-isopropylmalate/(R)-2-methylmalate dehydratase large subunit: leuC.
2-Oxo-5-methylthiopentanoic acid <=> Homomethionine. 2-Oxo-5-methylthiopentanoic acid + L-Amino acid <=> Homomethionine + 2-Oxo acid (R08622, EC 2.6.1.-). Catalysed by branched-chain amino acid aminotransferase: FKV23_02565, FKV23_03385, FKV23_04495.
2-Phospho-D-glycerate <=> Phosphoenolpyruvate. 2-Phospho-D-glycerate <=> Phosphoenolpyruvate + H2O (R00658, EC 4.2.1.11). Catalysed by enolase 1/2/3: FKV23_05470.
2-Phospho-D-glycerate <=> 3-Phospho-D-glycerate (R01518, EC 5.4.2.12). Catalysed by 2,3-bisphosphoglycerate-independent phosphoglycerate mutase: FKV23_01065.
Ammonia <=> L-Glutamine. L-Glutamine + H2O <=> L-Glutamate + Ammonia (R00256, EC 6.3.5.5). Catalysed by carbamoyl-phosphate synthase large subunit: carB; carbamoyl-phosphate synthase small subunit: carA.
L-Proline <=> (S)-1-Pyrroline-5-carboxylate. L-Proline + NAD+ <=> (S)-1-Pyrroline-5-carboxylate + NADH + H+ (R01248, EC 1.5.1.2). Catalysed by pyrroline-5-carboxylate reductase: FKV23_03815.
L-Proline <=> (S)-1-Pyrroline-5-carboxylate. L-Proline + NADP+ <=> (S)-1-Pyrroline-5-carboxylate + NADPH + H+ (R01251, EC 1.5.1.2). Catalysed by pyrroline-5-carboxylate reductase: FKV23_03815.
ATP + Glycerol <=> ADP + sn-Glycerol 3-phosphate (R00847, EC 2.7.1.30). Catalysed by glycerol kinase: glpK (FKV23_02505).
CDP-diacylglycerol <=> Phosphatidylserine. CDP-diacylglycerol + L-Serine <=> CMP + Phosphatidylserine (R01800, EC 2.7.8.8). Catalysed by CDP-diacylglycerol---serine O-phosphatidyltransferase: FKV23_06990, pssA (FKV23_13635).
Phosphatidylserine <=> Phosphatidylethanolamine. Phosphatidylserine <=> Phosphatidylethanolamine + CO2 (R02055, EC 4.1.1.65). Catalysed by phosphatidylserine decarboxylase: psd (FKV23_06615).
Phosphatidate <=> CDP-diacylglycerol. CTP + Phosphatidate <=> Diphosphate + CDP-diacylglycerol (R01799, EC 2.7.7.41). Catalysed by phosphatidate cytidylyltransferase: FKV23_11505.
1,2-Diacyl-sn-glycerol <=> Phosphatidate. ATP + 1,2-Diacyl-sn-glycerol <=> ADP + Phosphatidate (R02240, EC 2.7.1.107). Catalysed by diacylglycerol kinase (ATP): FKV23_12400.
ADP <=> ATP. ATP + NDP <=> ADP + Nucleoside triphosphate (R00331, EC 2.7.4.6). Catalysed by nucleoside-diphosphate kinase: FKV23_08230.
N-Acetyl-L-glutamate 5-semialdehyde <=> N-Acetyl-L-glutamate 5-phosphate. N-Acetyl-L-glutamate 5-semialdehyde + Orthophosphate + NADP+ <=> N-Acetyl-L-glutamate 5-phosphate + NADPH + H+ (R03443, EC 1.2.1.38). Catalysed by N-acetyl-gamma-glutamyl-phosphate reductase: FKV23_10165.
S-Adenosylmethioninamine + Putrescine <=> Spermidine. S-Adenosylmethioninamine + Putrescine <=> 5'-Methylthioadenosine + Spermidine (R01920, EC 2.5.1.16). Catalysed by spermidine synthase: speE (FKV23_00920), FKV23_09420.
sn-Glycerol 3-phosphate <=> Glycerone phosphate. sn-Glycerol 3-phosphate + NAD+ <=> Glycerone phosphate + NADH + H+ (R00842, EC 1.1.1.94). Catalysed by glycerol-3-phosphate dehydrogenase (NAD(P)+): FKV23_15850.
sn-Glycerol 3-phosphate <=> Glycerone phosphate. sn-Glycerol 3-phosphate + NADP+ <=> Glycerone phosphate + NADPH + H+ (R00844, EC 1.1.1.94). Catalysed by glycerol-3-phosphate dehydrogenase (NAD(P)+): FKV23_15850.
sn-Glycerol 3-phosphate <=> 1-Acyl-sn-glycerol 3-phosphate. sn-Glycerol 3-phosphate + Acyl-CoA <=> 1-Acyl-sn-glycerol 3-phosphate + CoA (R00851, EC 2.3.1.15). Catalysed by glycerol-3-phosphate O-acyltransferase: plsB (FKV23_16565).
D-Ribulose 5-phosphate <=> D-Xylulose 5-phosphate (R01529, EC 5.1.3.1). Catalysed by ribulose-phosphate 3-epimerase: FKV23_13965.
2-Polyprenyl-6-methoxyphenol <=> 2-Polyprenyl-6-methoxy-1,4-benzoquinone. 2-Polyprenyl-6-methoxyphenol + Oxygen <=> 2-Polyprenyl-6-methoxy-1,4-benzoquinone + H2O (R08773, EC 1.14.13.-). Catalysed by 2-octaprenyl-6-methoxyphenol hydroxylase: ubiH.
2-Polyprenyl-6-methoxy-1,4-benzoquinone <=> 2-Polyprenyl-3-methyl-6-methoxy-1,4-benzoquinone. 2-Polyprenyl-6-methoxy-1,4-benzoquinone + S-Adenosyl-L-methionine <=> 2-Polyprenyl-3-methyl-6-methoxy-1,4-benzoquinone + S-Adenosyl-L-homocysteine (R08774). Catalysed by demethylmenaquinone methyltransferase / 2-methoxy-6-polyprenyl-1,4-benzoquinol methylase: ubiE.
2-Polyprenyl-3-methyl-6-methoxy-1,4-benzoquinone <=> 2-Polyprenyl-3-methyl-5-hydroxy-6-methoxy-1,4-benzoquinone. 2-Polyprenyl-3-methyl-6-methoxy-1,4-benzoquinone + Reduced acceptor + Oxygen <=> 2-Polyprenyl-3-methyl-5-hydroxy-6-methoxy-1,4-benzoquinone + Acceptor + H2O (R08775, EC 1.14.13.-). Catalysed by 3-demethoxyubiquinol 3-hydroxylase: FKV23_12320; 3-demethoxyubiquinol 3-hydroxylase: coq7.
D-Fructose 6-phosphate <=> D-Fructose 1,6-bisphosphate. ATP + D-Fructose 6-phosphate <=> ADP + D-Fructose 1,6-bisphosphate (R00756, EC 2.7.1.11). Catalysed by ATP-dependent phosphofructokinase / diphosphate-dependent phosphofructokinase: FKV23_02660.
D-Fructose 1,6-bisphosphate <=> Glycerone phosphate + D-Glyceraldehyde 3-phosphate (R01068, EC 4.1.2.13). Catalysed by fructose-bisphosphate aldolase, class I: FKV23_03205.
D-Glyceraldehyde 3-phosphate <=> Glycerone phosphate (R01015, EC 5.3.1.1). Catalysed by triosephosphate isomerase (TIM): FKV23_06690.
D-Glyceraldehyde 3-phosphate <=> 3-Phospho-D-glyceroyl phosphate. D-Glyceraldehyde 3-phosphate + Orthophosphate + NAD+ <=> 3-Phospho-D-glyceroyl phosphate + NADH + H+ (R01061, EC 1.2.1.12). Catalysed by glyceraldehyde 3-phosphate dehydrogenase (phosphorylating): gap (FKV23_03145).
D-Glyceraldehyde 3-phosphate + D-Fructose 6-phosphate <=> D-Erythrose 4-phosphate + D-Xylulose 5-phosphate. D-Fructose 6-phosphate + D-Glyceraldehyde 3-phosphate <=> D-Erythrose 4-phosphate + D-Xylulose 5-phosphate (R01067, EC 2.2.1.1). Catalysed by transketolase: tkt (FKV23_03025).
D-Glyceraldehyde 3-phosphate + Sedoheptulose 7-phosphate <=> D-Xylulose 5-phosphate + D-Ribose 5-phosphate. Sedoheptulose 7-phosphate + D-Glyceraldehyde 3-phosphate <=> D-Ribose 5-phosphate + D-Xylulose 5-phosphate (R01641, EC 2.2.1.1). Catalysed by transketolase: tkt.
D-Ribose 5-phosphate <=> 5-Phospho-alpha-D-ribose 1-diphosphate. ATP + D-Ribose 5-phosphate <=> AMP + 5-Phospho-alpha-D-ribose 1-diphosphate (R01049, EC 2.7.6.1). Catalysed by ribose-phosphate pyrophosphokinase: FKV23_11930.
D-Ribose 5-phosphate <=> D-Ribulose 5-phosphate (R01056, EC 5.3.1.6). Catalysed by ribose 5-phosphate isomerase A: rpiA (FKV23_02755).
D-Glyceraldehyde 3-phosphate + Sedoheptulose 7-phosphate <=> D-Erythrose 4-phosphate + D-Fructose 6-phosphate. Sedoheptulose 7-phosphate + D-Glyceraldehyde 3-phosphate <=> D-Erythrose 4-phosphate + D-Fructose 6-phosphate (R08575, EC 2.2.1.2). Catalysed by transaldolase: tal (FKV23_15330).
D-Fructose 6-phosphate <=> D-Fructose 1,6-bisphosphate. D-Fructose 1,6-bisphosphate + H2O <=> D-Fructose 6-phosphate + Orthophosphate (R00762, EC 3.1.3.11). Catalysed by fructose-1,6-bisphosphatase I: FKV23_00100.
D-Fructose 6-phosphate <=> D-Fructose 1,6-bisphosphate. Diphosphate + D-Fructose 6-phosphate <=> Orthophosphate + D-Fructose 1,6-bisphosphate (R00764, EC 2.7.1.90). Catalysed by ATP-dependent phosphofructokinase / diphosphate-dependent phosphofructokinase: FKV23_02660.
2-Oxoadipate <=> Glutaryl-CoA. 2-Oxoadipate + CoA + NAD+ <=> Glutaryl-CoA + CO2 + NADH + H+ (R01933, EC 1.2.1.-). Catalysed by dihydrolipoyl dehydrogenase: lpdA; 2-oxoglutarate dehydrogenase E2 component (dihydrolipoamide succinyltransferase): sucB.
Glutaryl-CoA <=> Crotonoyl-CoA. Glutaryl-CoA + Electron-transferring flavoprotein <=> Crotonoyl-CoA + Reduced electron-transferring flavoprotein + CO2 (R02488, EC 1.3.8.6). Catalysed by glutaryl-CoA dehydrogenase: FKV23_08920.
Indole <=> L-Tryptophan. L-Serine + Indole <=> L-Tryptophan + H2O (R00674, EC 4.2.1.20). Catalysed by tryptophan synthase alpha chain: FKV23_06665; tryptophan synthase beta chain: trpB.
S-Adenosyl-L-methionine <=> S-Adenosylmethioninamine. S-Adenosyl-L-methionine + H+ <=> S-Adenosylmethioninamine + CO2 (R00178, EC 4.1.1.50). Catalysed by S-adenosylmethionine decarboxylase: speD (FKV23_13925).
L-Arginine <=> Urea + L-Ornithine. L-Arginine + H2O <=> L-Ornithine + Urea (R00551, EC 3.5.3.1). Catalysed by arginase: rocF (FKV23_14195).
L-Arginine <=> Agmatine. L-Arginine <=> Agmatine + CO2 (R00566, EC 4.1.1.19). Catalysed by arginine decarboxylase: speA (FKV23_00925).
Isocitrate <=> 2-Oxoglutarate. Isocitrate + NAD+ <=> 2-Oxoglutarate + CO2 + NADH + H+ (R00709, EC 1.1.1.41). Catalysed by isocitrate dehydrogenase (NAD+): FKV23_11075.
Isocitrate <=> Oxalosuccinate. Isocitrate + NADP+ <=> Oxalosuccinate + NADPH + H+ (R01899, EC 1.1.1.42). Catalysed by isocitrate dehydrogenase: FKV23_16830.
Oxalosuccinate <=> 2-Oxoglutarate. Oxalosuccinate <=> 2-Oxoglutarate + CO2 (R00268, EC 1.1.1.42). Catalysed by isocitrate dehydrogenase: FKV23_16830.
(S)-Malate <=> Fumarate. (S)-Malate <=> Fumarate + H2O (R01082, EC 4.2.1.2). Catalysed by fumarate hydratase, class I: FKV23_08980; fumarate hydratase, class II: FKV23_07400.
D-Glucose 1-phosphate <=> alpha-D-Glucose 6-phosphate (R00959, EC 5.4.2.2). Catalysed by phosphomannomutase / phosphoglucomutase: FKV23_00970.
alpha-D-Glucose 6-phosphate <=> beta-D-Glucose 6-phosphate (R02739, EC 5.3.1.9). Catalysed by glucose-6-phosphate isomerase: FKV23_06465.
beta-D-Glucose 6-phosphate <=> D-Glucono-1,5-lactone 6-phosphate. beta-D-Glucose 6-phosphate + NADP+ <=> D-Glucono-1,5-lactone 6-phosphate + NADPH + H+ (R02736, EC 1.1.1.363, 1.1.1.49). Catalysed by glucose-6-phosphate 1-dehydrogenase: zwf (FKV23_16185).
D-Glucono-1,5-lactone 6-phosphate <=> 6-Phospho-D-gluconate. D-Glucono-1,5-lactone 6-phosphate + H2O <=> 6-Phospho-D-gluconate (R02035, EC 3.1.1.31). Catalysed by 6-phosphogluconolactonase: pgl (FKV23_16180).
beta-D-Glucose 6-phosphate <=> D-Glucono-1,5-lactone 6-phosphate. beta-D-Glucose 6-phosphate + NAD+ <=> D-Glucono-1,5-lactone 6-phosphate + NADH + H+ (R10907, EC 1.1.1.363). Catalysed by glucose-6-phosphate 1-dehydrogenase: zwf.
alpha-D-Glucose 6-phosphate <=> beta-D-Fructose 6-phosphate (R02740, EC 5.3.1.9). Catalysed by glucose-6-phosphate isomerase: FKV23_06465.
alpha-D-Glucose 6-phosphate <=> D-Fructose 6-phosphate (R13199, EC 5.3.1.9). Catalysed by glucose-6-phosphate isomerase: FKV23_06465.
D-Glucose 1-phosphate <=> D-Glucose 6-phosphate (R08639, EC 5.4.2.2). Catalysed by phosphomannomutase / phosphoglucomutase: FKV23_00970.
D-Glucose 6-phosphate <=> D-Glucose. ATP + D-Glucose <=> ADP + D-Glucose 6-phosphate (R00299, EC 2.7.1.2). Catalysed by glucokinase: FKV23_07625, glk (FKV23_16045), FKV23_16150.
D-Glucose 6-phosphate <=> D-Fructose 6-phosphate (R00771, EC 5.3.1.9). Catalysed by glucose-6-phosphate isomerase: FKV23_06465.
1D-myo-Inositol 3-phosphate <=> myo-Inositol. 1D-myo-Inositol 3-phosphate + H2O <=> myo-Inositol + Orthophosphate (R01187, EC 3.1.3.25). Catalysed by myo-inositol-1(or 4)-monophosphatase: FKV23_04775.
Starch <=> D-Glucose 1-phosphate. Starch + Orthophosphate <=> Amylose + D-Glucose 1-phosphate (R02111, EC 2.4.1.1). Catalysed by pullulanase: FKV23_16015.
L-Homoserine <=> O-Succinyl-L-homoserine. Succinyl-CoA + L-Homoserine <=> CoA + O-Succinyl-L-homoserine (R01777, EC 2.3.1.46). Catalysed by homoserine O-acetyltransferase/O-succinyltransferase: FKV23_03700, FKV23_09365.
O-Succinyl-L-homoserine <=> Succinate + L-Cystathionine. O-Succinyl-L-homoserine + L-Cysteine <=> L-Cystathionine + Succinate (R03260, EC 2.5.1.48). Catalysed by cystathionine gamma-synthase: metB (FKV23_03705).
Succinate <=> Succinyl-CoA. ATP + Succinate + CoA <=> ADP + Orthophosphate + Succinyl-CoA (R00405, EC 6.2.1.5). Catalysed by succinyl-CoA synthetase alpha subunit: sucD (FKV23_13195); succinyl-CoA synthetase beta subunit: sucC (FKV23_13200).
Succinate <=> Fumarate. Quinone + Succinate <=> Hydroquinone + Fumarate (R02164, EC 1.3.5.1). Catalysed by succinate dehydrogenase flavoprotein subunit: FKV23_08855; succinate dehydrogenase iron-sulfur subunit: FKV23_08850; succinate dehydrogenase cytochrome b subunit: sdhC (FKV23_08865); succinate dehydrogenase membrane anchor subunit: sdhD (FKV23_08860).
L-Threonine <=> 2-Oxobutanoate. L-Threonine <=> 2-Oxobutanoate + Ammonia (R00996, EC 4.3.1.19). Catalysed by threonine dehydratase: FKV23_02560.
beta-Citronellol <=> (R)-(+)-Citronellal. beta-Citronellol + NAD+ <=> (R)-(+)-Citronellal + NADH + H+ (R10125, EC 1.1.1.-). Catalysed by citronellol/citronellal dehydrogenase: FKV23_02695.
Penicillin <=> 6-Aminopenicillanate. Penicillin + H2O <=> Carboxylate + 6-Aminopenicillanate (R02170, EC 3.5.1.11). Catalysed by penicillin G amidase: FKV23_11405.
Penicillin <=> Penicilloic acid. Penicillin + H2O <=> Penicilloic acid (R06363, EC 3.5.2.6). Catalysed by beta-lactamase class A: FKV23_10435, FKV23_10440.
Fe-coproporphyrin III <=> Coproporphyrin III. Fe-coproporphyrin III + 2 H+ <=> Coproporphyrin III + Fe2+ (R11329, EC 4.99.1.9). Catalysed by protoporphyrin/coproporphyrin ferrochelatase: FKV23_16535.
Aminofructose 6-phosphate <=> Iminoerythrose 4-phosphate. Aminofructose 6-phosphate + D-Ribose 5-phosphate <=> Iminoerythrose 4-phosphate + Sedoheptulose 7-phosphate (R06590, EC 2.2.1.1). Catalysed by transketolase: tkt.
AMP <=> ADP. ATP + AMP <=> 2 ADP (R00127, EC 2.7.4.3). Catalysed by adenylate kinase: FKV23_02665.
IMP <=> 1-(5'-Phosphoribosyl)-5-formamido-4-imidazolecarboxamide. IMP + H2O <=> 1-(5'-Phosphoribosyl)-5-formamido-4-imidazolecarboxamide (R01127, EC 3.5.4.10). Catalysed by phosphoribosylaminoimidazolecarboxamide formyltransferase / IMP cyclohydrolase: purH (FKV23_02305).
IMP <=> Xanthosine 5'-phosphate. IMP + NAD+ + H2O <=> Xanthosine 5'-phosphate + NADH + H+ (R01130, EC 1.1.1.205). Catalysed by IMP dehydrogenase: guaB (FKV23_08155).
Xanthosine 5'-phosphate <=> Xanthine. Xanthosine 5'-phosphate + Diphosphate <=> Xanthine + 5-Phospho-alpha-D-ribose 1-diphosphate (R02142, EC 2.4.2.8). Catalysed by hypoxanthine phosphoribosyltransferase: FKV23_10680.
Xanthosine 5'-phosphate <=> Xanthosine. Xanthosine 5'-phosphate + H2O <=> Xanthosine + Orthophosphate (R02719, EC 3.1.3.5). Catalysed by 5'-nucleotidase: FKV23_07495; 5'/3'-nucleotidase: surE (FKV23_05500).
L-Asparagine <=> L-Aspartate. L-Asparagine + H2O <=> L-Aspartate + Ammonia (R00485, EC 3.5.1.1). Catalysed by L-asparaginase: FKV23_12040; L-asparaginase / beta-aspartyl-peptidase: FKV23_12405.
Sulfate <=> Adenylyl sulfate. ATP + Sulfate <=> Diphosphate + Adenylyl sulfate (R00529, EC 2.7.7.4). Catalysed by bifunctional enzyme CysN/CysC: cysN (FKV23_13740); sulfate adenylyltransferase subunit 2: cysD (FKV23_13735).
L-Asparagine <=> L-Aspartate. ATP + L-Aspartate + L-Glutamine + H2O <=> AMP + Diphosphate + L-Asparagine + L-Glutamate (R00578, EC 6.3.5.4). Catalysed by asparagine synthase (glutamine-hydrolysing): asnB (FKV23_07830).
N-Acetylornithine <=> L-Ornithine. N-Acetylornithine + H2O <=> Acetate + L-Ornithine (R00669, EC 3.5.1.16). Catalysed by acetylornithine deacetylase: FKV23_10175.
Ethanol <=> Acetaldehyde. Ethanol + NADP+ <=> Acetaldehyde + NADPH + H+ (R00746, EC 1.1.1.2). Catalysed by alcohol dehydrogenase (NADP+): FKV23_01950.
Ethanol <=> Acetaldehyde. Ethanol + NAD+ <=> Acetaldehyde + NADH + H+ (R00754, EC 1.1.1.1). Catalysed by S-(hydroxymethyl)glutathione dehydrogenase / alcohol dehydrogenase: FKV23_01505.
5-Phosphoribosylamine <=> 5-Phospho-alpha-D-ribose 1-diphosphate. 5-Phosphoribosylamine + Diphosphate + L-Glutamate <=> L-Glutamine + 5-Phospho-alpha-D-ribose 1-diphosphate + H2O (R01072, EC 2.4.2.14). Catalysed by amidophosphoribosyltransferase: purF (FKV23_05060).
L-Leucine <=> 4-Methyl-2-oxopentanoate. L-Leucine + H2O + NAD+ <=> 4-Methyl-2-oxopentanoate + Ammonia + NADH + H+ (R01088, EC 1.4.1.9). Catalysed by leucine dehydrogenase: FKV23_09945.
L-Leucine <=> 4-Methyl-2-oxopentanoate. L-Leucine + 2-Oxoglutarate <=> 4-Methyl-2-oxopentanoate + L-Glutamate (R01090, EC 2.6.1.42). Catalysed by branched-chain amino acid aminotransferase: FKV23_02565, FKV23_03385, FKV23_04495.
alpha-D-Glucose <=> beta-D-Glucose (R01602, EC 5.1.3.3). Catalysed by aldose 1-epimerase: FKV23_15060.
beta-D-Glucose <=> beta-D-Glucose 6-phosphate. ATP + beta-D-Glucose <=> ADP + beta-D-Glucose 6-phosphate (R01600, EC 2.7.1.2). Catalysed by glucokinase: FKV23_07625, glk, FKV23_16150.
alpha-D-Glucose <=> alpha-D-Glucose 6-phosphate. ATP + alpha-D-Glucose <=> ADP + alpha-D-Glucose 6-phosphate (R01786, EC 2.7.1.2). Catalysed by glucokinase: FKV23_07625, glk, FKV23_16150.
(S)-3-Hydroxybutanoyl-CoA <=> Acetoacetyl-CoA. (S)-3-Hydroxybutanoyl-CoA + NAD+ <=> Acetoacetyl-CoA + NADH + H+ (R01975, EC 1.1.1.35). Catalysed by 3-hydroxyacyl-CoA dehydrogenase / enoyl-CoA hydratase / 3-hydroxybutyryl-CoA epimerase: FKV23_10750.
N-Acetylornithine <=> N-Acetyl-L-glutamate 5-semialdehyde. N-Acetylornithine + 2-Oxoglutarate <=> N-Acetyl-L-glutamate 5-semialdehyde + L-Glutamate (R02283, EC 2.6.1.11). Catalysed by acetylornithine/N-succinyldiaminopimelate aminotransferase: FKV23_02705.
Bilirubin beta-diglucuronide <=> D-Urobilinogen. Bilirubin beta-diglucuronide + 2 H2O + 3 Reduced acceptor <=> D-Urobilinogen + 2 D-Glucuronate + 3 Acceptor (R04979, EC 3.2.1.31). Catalysed by beta-glucuronidase: FKV23_14945.
Prunasin <=> Mandelonitrile. Prunasin + H2O <=> Mandelonitrile + D-Glucose (R02558, EC 3.2.1.21). Catalysed by beta-glucosidase: FKV23_14905.
Prunasin <=> Amygdalin. Prunasin + D-Glucose <=> Amygdalin + H2O (R02985, EC 3.2.1.21). Catalysed by beta-glucosidase: FKV23_14905.
(S)-3-Hydroxybutanoyl-CoA <=> Crotonoyl-CoA. (S)-3-Hydroxybutanoyl-CoA <=> Crotonoyl-CoA + H2O (R03026, EC 4.2.1.150, 4.2.1.17). Catalysed by short-chain-enoyl-CoA hydratase: FKV23_11290; 3-hydroxyacyl-CoA dehydrogenase / enoyl-CoA hydratase / 3-hydroxybutyryl-CoA epimerase: FKV23_10750.
Links (S)-2-Methylbutanoyl-CoA and CoA. (S)-2-Methylbutanoyl-CoA + Enzyme N6-(dihydrolipoyl)lysine <=> CoA + [Dihydrolipoyllysine-residue (2-methylpropanoyl)transferase] S-(2-methylbutanoyl)dihydrolipoyllysine (R03174, EC 2.3.1.168). Catalysed by 2-oxoisovalerate dehydrogenase E2 component (dihydrolipoyl transacylase): FKV23_14145.
5-Phosphoribosylamine <=> 5'-Phosphoribosylglycinamide. ATP + 5-Phosphoribosylamine + Glycine <=> ADP + Orthophosphate + 5'-Phosphoribosylglycinamide (R04144, EC 6.3.4.13). Catalysed by phosphoribosylamine---glycine ligase: purD (FKV23_02290).
5'-Phosphoribosylglycinamide <=> 5'-Phosphoribosyl-N-formylglycinamide. 10-Formyltetrahydrofolate + 5'-Phosphoribosylglycinamide <=> Tetrahydrofolate + 5'-Phosphoribosyl-N-formylglycinamide (R04325, EC 2.1.2.2). Catalysed by phosphoribosylglycinamide formyltransferase 1: FKV23_03955.
5'-Phosphoribosyl-N-formylglycinamide <=> 2-(Formamido)-N1-(5'-phosphoribosyl)acetamidine. ATP + 5'-Phosphoribosyl-N-formylglycinamide + L-Glutamine + H2O <=> ADP + Orthophosphate + 2-(Formamido)-N1-(5'-phosphoribosyl)acetamidine + L-Glutamate (R04463, EC 6.3.5.3). Catalysed by phosphoribosylformylglycinamidine synthase: purL (FKV23_13580).
2-(Formamido)-N1-(5'-phosphoribosyl)acetamidine <=> Aminoimidazole ribotide. ATP + 2-(Formamido)-N1-(5'-phosphoribosyl)acetamidine <=> ADP + Orthophosphate + Aminoimidazole ribotide (R04208, EC 6.3.3.1). Catalysed by phosphoribosylformylglycinamidine cyclo-ligase: purM (FKV23_03960).
Aminoimidazole ribotide <=> 5-Carboxyamino-1-(5-phospho-D-ribosyl)imidazole. ATP + Aminoimidazole ribotide + HCO3- <=> ADP + Orthophosphate + 5-Carboxyamino-1-(5-phospho-D-ribosyl)imidazole (R07404, EC 6.3.4.18). Catalysed by 5-(carboxyamino)imidazole ribonucleotide synthase: FKV23_04400.
5-Carboxyamino-1-(5-phospho-D-ribosyl)imidazole <=> 1-(5-Phospho-D-ribosyl)-5-amino-4-imidazolecarboxylate (R07405, EC 5.4.99.18). Catalysed by 5-(carboxyamino)imidazole ribonucleotide mutase: purE (FKV23_04395).
1-(5-Phospho-D-ribosyl)-5-amino-4-imidazolecarboxylate <=> 1-(5'-Phosphoribosyl)-5-amino-4-(N-succinocarboxamide)-imidazole. ATP + 1-(5-Phospho-D-ribosyl)-5-amino-4-imidazolecarboxylate + L-Aspartate <=> ADP + Orthophosphate + 1-(5'-Phosphoribosyl)-5-amino-4-(N-succinocarboxamide)-imidazole (R04591, EC 6.3.2.6). Catalysed by phosphoribosylaminoimidazole-succinocarboxamide synthase: FKV23_13975.
1-(5'-Phosphoribosyl)-5-amino-4-(N-succinocarboxamide)-imidazole <=> 1-(5'-Phosphoribosyl)-5-amino-4-imidazolecarboxamide. 1-(5'-Phosphoribosyl)-5-amino-4-(N-succinocarboxamide)-imidazole <=> Fumarate + 1-(5'-Phosphoribosyl)-5-amino-4-imidazolecarboxamide (R04559, EC 4.3.2.2). Catalysed by adenylosuccinate lyase: purB (FKV23_07395).
1-(5'-Phosphoribosyl)-5-amino-4-imidazolecarboxamide <=> 1-(5'-Phosphoribosyl)-5-formamido-4-imidazolecarboxamide. 10-Formyltetrahydrofolate + 1-(5'-Phosphoribosyl)-5-amino-4-imidazolecarboxamide <=> Tetrahydrofolate + 1-(5'-Phosphoribosyl)-5-formamido-4-imidazolecarboxamide (R04560, EC 2.1.2.3). Catalysed by phosphoribosylaminoimidazolecarboxamide formyltransferase / IMP cyclohydrolase: purH.
5'-Phosphoribosylglycinamide <=> 5'-Phosphoribosyl-N-formylglycinamide. Formate + ATP + 5'-Phosphoribosylglycinamide <=> ADP + Orthophosphate + 5'-Phosphoribosyl-N-formylglycinamide (R06974, EC 6.3.1.21). Catalysed by phosphoribosylglycinamide formyltransferase 2: purT (FKV23_05890).
(2S,3S)-3-Hydroxy-2-methylbutanoyl-CoA <=> 2-Methylacetoacetyl-CoA. (2S,3S)-3-Hydroxy-2-methylbutanoyl-CoA + NAD+ <=> 2-Methylacetoacetyl-CoA + NADH + H+ (R04203, EC 1.1.1.35). Catalysed by 3-hydroxyacyl-CoA dehydrogenase / enoyl-CoA hydratase / 3-hydroxybutyryl-CoA epimerase: FKV23_10750.
(2S,3S)-3-Hydroxy-2-methylbutanoyl-CoA <=> 2-Methylbut-2-enoyl-CoA. (2S,3S)-3-Hydroxy-2-methylbutanoyl-CoA <=> 2-Methylbut-2-enoyl-CoA + H2O (R04204, EC 4.2.1.17). Catalysed by 3-hydroxyacyl-CoA dehydrogenase / enoyl-CoA hydratase / 3-hydroxybutyryl-CoA epimerase: FKV23_10750.
2-Octaprenyl-6-methoxy-1,4-benzoquinone <=> 2-Octaprenyl-3-methyl-6-methoxy-1,4-benzoquinone. 2-Octaprenyl-6-methoxy-1,4-benzoquinone + S-Adenosyl-L-methionine <=> 2-Octaprenyl-3-methyl-6-methoxy-1,4-benzoquinone + S-Adenosyl-L-homocysteine (R04990). Catalysed by demethylmenaquinone methyltransferase / 2-methoxy-6-polyprenyl-1,4-benzoquinol methylase: ubiE.
2-Octaprenyl-3-methyl-5-hydroxy-6-methoxy-1,4-benzoquinone <=> Ubiquinone-8. 2-Octaprenyl-3-methyl-5-hydroxy-6-methoxy-1,4-benzoquinone + S-Adenosyl-L-methionine <=> Ubiquinone-8 + S-Adenosyl-L-homocysteine (R05614, EC 2.1.1.64). Catalysed by 2-polyprenyl-6-hydroxyphenyl methylase / 3-demethylubiquinone-9 3-methyltransferase: ubiG.
Lathosterol <=> 7-Dehydrocholesterol. Lathosterol + 2 Ferrocytochrome b5 + Oxygen + 2 H+ <=> 7-Dehydrocholesterol + 2 Ferricytochrome b5 + 2 H2O (R07215, EC 1.14.19.20). Catalysed by Delta7-sterol 5-desaturase: FKV23_04565.
UDP-glucose <=> D-Glucose 1-phosphate. UTP + D-Glucose 1-phosphate <=> Diphosphate + UDP-glucose (R00289, EC 2.7.7.9). Catalysed by UTP--glucose-1-phosphate uridylyltransferase: galU (FKV23_08265).
D-Fructose <=> D-Fructose 6-phosphate. ATP + D-Fructose <=> ADP + D-Fructose 6-phosphate (R00760, EC 2.7.1.4). Catalysed by fructokinase: FKV23_02905.
Sucrose <=> D-Fructose. Sucrose + H2O <=> D-Fructose + D-Glucose (R00801, EC 3.2.1.20). Catalysed by alpha-glucosidase: FKV23_15010, FKV23_15045, FKV23_16010, FKV23_16020.
UDP-glucose <=> alpha,alpha'-Trehalose 6-phosphate. UDP-glucose + alpha-D-Glucose 6-phosphate <=> UDP + alpha,alpha'-Trehalose 6-phosphate (R02737, EC 2.4.1.15). Catalysed by trehalose 6-phosphate synthase: otsA (FKV23_13155).
(S)-3-Methyl-2-oxopentanoic acid + Enzyme N6-(lipoyl)lysine <=> [Dihydrolipoyllysine-residue (2-methylpropanoyl)transferase] S-(2-methylbutanoyl)dihydrolipoyllysine + CO2 (R04225, EC 1.2.4.4). Catalysed by 2-oxoisovalerate dehydrogenase E1 component subunit alpha: pdhA (FKV23_14135); 2-oxoisovalerate dehydrogenase E1 component subunit beta: FKV23_14140; 2-oxoisovalerate dehydrogenase E1 component: FKV23_08900.
Episterol + 2 Ferrocytochrome b5 + Oxygen + 2 H+ <=> 5,7,24(28)-Ergostatrienol + 2 Ferricytochrome b5 + 2 H2O (R07505). Catalysed by Delta7-sterol 5-desaturase: FKV23_04565.
Enzyme N6-(dihydrolipoyl)lysine + NAD+ <=> Enzyme N6-(lipoyl)lysine + NADH + H+ (R07618, EC 1.8.1.4). Catalysed by dihydrolipoyl dehydrogenase: lpdA.

## Other genes on the map
FKV23_08320: carbon-nitrogen hydrolase [K12251; EC 3.5.1.53]

## Modules complete in this genome
Valine/isoleucine biosynthesis, pyruvate => valine / 2-oxobutanoate => isoleucine (M00019)
Cysteine biosynthesis, serine => cysteine (M00021)
Tryptophan biosynthesis, chorismate => tryptophan (M00023)
Riboflavin biosynthesis, plants and bacteria, GTP => riboflavin/FMN/FAD (M00125)
Histidine biosynthesis, PRPP => histidine (M00026)
Glyoxylate cycle (M00012)
Threonine biosynthesis, aspartate => homoserine => threonine (M00018)
Heme biosynthesis, plants and bacteria, glutamate => heme (M00121)
Siroheme biosynthesis, glutamyl-tRNA => siroheme (M00846)
dTDP-L-Rha biosynthesis, Glc-1P => dTDP-L-Rha (M00793)
